Cardiolipin Biosynthesis CL(10:0/a-13:0/i-14:0/i-20:0) (SMP0601332)

Organism: Rattus norvegicus
Category: Metabolite Pathway / Metabolic
Propagated by homology from SMP0179471

Description
Cardiolipin (CL) is an important component of the inner mitochondrial membrane where it constitutes about 20% of the total lipid composition. It is essential for the optimal function of numerous enzymes that are involved in mitochondrial energy metabolism (Wikipedia). Cardiolipin biosynthesis occurs mainly in the mitochondria, but there also exists an alternative synthesis route for CDP-diacylglycerol that takes place in the endoplasmic reticulum. This second route may supplement this pathway. All membrane-localized enzymes are coloured dark green in the image. First, dihydroxyacetone phosphate (or glycerone phosphate) from glycolysis is used by the cytosolic enzyme glycerol-3-phosphate dehydrogenase [NAD(+)] to synthesize sn-glycerol 3-phosphate. Second, the mitochondrial outer membrane enzyme glycerol-3-phosphate acyltransferase esterifies an acyl-group to the sn-1 position of sn-glycerol 3-phosphate to form 1-acyl-sn-glycerol 3-phosphate (lysophosphatidic acid or LPA). Third, the enzyme 1-acyl-sn-glycerol-3-phosphate acyltransferase converts LPA into phosphatidic acid (PA or 1,2-diacyl-sn-glycerol 3-phosphate) by esterifying an acyl-group to the sn-2 position of the glycerol backbone. PA is then transferred to the inner mitochondrial membrane to continue cardiolipin synthesis. Fourth, magnesium-dependent phosphatidate cytidylyltransferase catalyzes the conversion of PA into CDP-diacylglycerol. Fifth, CDP-diacylglycerol--glycerol-3-phosphate 3-phosphatidyltransferase synthesizes phosphatidylglycerophosphate (PGP). Sixth, phosphatidylglycerophosphatase and protein-tyrosine phosphatase dephosphorylates PGP to form phosphatidylglycerol (PG). Last, cardiolipin synthase catalyzes the synthesis of cardiolipin by transferring a phosphatidyl group from a second CDP-diacylglycerol to PG. It requires a divalent metal cation cofactor.

References
PMID 15057822, PMID 22673903, PMID 15489334, PMID 15632090